Energy Metabolism in an organism or community that the file does not name
Subsystem of NT5040 (franciscozorrilla/melanie_screen_GEMs), a genome-scale metabolic model of an organism or community that the file does not name. It holds 9 reactions and 6 genes.
The model file names no subsystems; reactions are grouped by the subsystem or pathway that their identifiers have in BiGG, VMH, KEGG or MetaCyc, so a group may be only a fragment of its pathway.

- FADH2 + Menaquinone 8 → FAD + Menaquinol 8 in the cytosol. Menaquinone:FAD oxidoreductase, no gene assigned.
- 2 Fe3+ [extracellular space] + Ubiquinol [cytosol] → 2 Fe2+ [extracellular space] + 2 H+ [extracellular space] + Ubiquinone [cytosol]. Quinon:iron(III) oxidoreductase, no gene assigned.
- 2 Flavodoxin reduced + H+ + NADH + 2 NADP+ ⇌ 2 Flavodoxin semi oxidized + NAD+ + 2 NADPH in the cytosol. Flavodoxin : nadp reductase, no gene assigned.
- 3 H+ [cytosol] + NADH [cytosol] + Ubiquinone [cytosol] → NAD+ [cytosol] + 2 H+ [extracellular space] + Ubiquinol [cytosol]. NADH dehydrogenase, encoded by NZ_DS499547_1_21 or NZ_DS499547_1_24 or NZ_DS499547_1_25.
- FADH2 + Ubiquinone → FAD + Ubiquinol in the cytosol. Succinate dehydrogenase cytochrome b, no gene assigned.
- 3 H+ + NADH + Ferredoxin (reduced form 4:2) → 2 H2 + NAD+ + Ferredoxin (oxidized form 4:2) in the cytosol. Ferredoxin NADH linked hydrogenase, encoded by (NZ_DS499510_1_44 and NZ_DS499547_1_21) or (NZ_DS499547_1_21 and NZ_DS499547_1_24 and NZ_DS499547_1_25).
- 2 H2 + NADP+ + Ferredoxin (oxidized form 4:2) ⇌ 3 H+ + NADPH + Ferredoxin (reduced form 4:2) in the cytosol. Ferredoxin NADPH linked hydrogenase, encoded by NZ_DS499547_1_21 and NZ_DS499547_1_24 and NZ_DS499547_1_25.
- NADH + 2 Rubredoxin oxidized → H+ + NAD+ + 2 Rubredoxin reduced in the cytosol. Rubredoxin oxidoreductase, encoded by NZ_DS499513_1_61.
- 4 H+ + O2 + 4 Rubredoxin reduced → 2 H2O + 4 Rubredoxin oxidized in the cytosol. Rubredoxin oxygen reductase, encoded by NZ_DS499510_1_39 or (NZ_DS499510_1_39 and NZ_DS499513_1_61).